Naphthalene degradation in Bacillus cereus BAG1X2 1
Subsystem of AGORA2 Bacillus cereus BAG1X2 1, a genome-scale metabolic model of Bacillus cereus BAG1X2 1, version 2.01. It holds 5 reactions and 5 genes.

- 4-Hydroxymethylsalicylate + 2 H+ + NADH + O2 => 4-Hydroxymethylcatechol + CO2 + H2O + NAD+ in the cytosol. salicylate,NADH:oxygen oxidoreductase (EC 1.14.13.1), encoded by ICI_RS10020.
- 2 H+ + m-Cresotic acid + NADH + O2 => 4-Methylcatechol + CO2 + H2O + NAD+ in the cytosol. salicylate,NADH:oxygen oxidoreductase (EC 1.14.13.1), encoded by ICI_RS10020.
- 2-Methylnaphthalene + Fumarate => Naphthyl-2-methyl-succinic acid in the cytosol. Spore photoproduct lyase (EC 4.1.99.-), encoded by ICI_RS20090 or WP_016080310.1.
- Naphthyl-2-methyl-succinic acid + Succinyl-CoA <=> Naphthyl-2-methyl-succinyl-CoA + Succinate in the cytosol. Acetyl-CoA:acetoacetyl-CoA transferase, alpha subunit (EC 2.8.3.8) (EC 2.8.3.-), encoded by ICI_RS10480 and ICI_RS10485.
- 3-Methylsalicylate + 2 H+ + NADH + O2 => 3-Methylcatechol + CO2 + H2O + NAD+ in the cytosol. salicylate,NADH:oxygen oxidoreductase (EC 1.14.13.1), encoded by ICI_RS10020.